One subsystem of KBase model GCF_000184685.1, a genome-scale metabolic model of Intrasporangium calvum DSM 43043: 3 reactions and 4 genes.
The model file names no subsystems; reactions are grouped by the subsystem or pathway that their identifiers have in BiGG, VMH, KEGG or MetaCyc, so a group may be only a fragment of its pathway.

reaction | equation | compartment | EC | gene rule | PMID
ATP:D-fructose-6-phosphate 1-phosphotransferase | ATP + D-fructose-6-phosphate ⇌ ADP + H+ + D-fructose-1,6-bisphosphate | cytosol | 2.7.1.11 | INTCA_RS01245 | -
D-Fructose-1,6-bisphosphate 1-phosphohydrolase | H2O + D-fructose-1,6-bisphosphate → Phosphate + D-fructose-6-phosphate | cytosol | 3.1.3.11 | INTCA_RS13615 | -
D-fructose-1,6-bisphosphate D-glyceraldehyde-3-phosphate-lyase (glycerone-phosphate-forming) | D-fructose-1,6-bisphosphate ⇌ Glycerone-phosphate + Glyceraldehyde3-phosphate | cytosol | 4.1.2.13 | INTCA_RS16485 and INTCA_RS05635 | -

Genes: INTCA_RS01245, INTCA_RS13615, INTCA_RS16485, INTCA_RS05635

Subsystem: Methane metabolism